Organism: Bos taurus
Category: Metabolic
Propagated by homology from PW039340

Summary
A triglyceride (TG, triacylglycerol, TAG, or triacylglyceride) is an ester derived from glycerol and three fatty acids. Triglycerides are the main constituents of body fat in humans and other animals, as well as vegetable fat. They are also present in the blood to enable the bidirectional transference of adipose fat and blood glucose from the liver, and are a major component of human skin oils (Wikipedia). De novo biosynthesis of triglycerides is also known as the phosphatidic acid pathway, and it is mainly associated with the liver and adipose tissue. All membrane-localized enzymes are coloured dark green in the image. First, dihydroxyacetone phosphate (or glycerone phosphate) from glycolysis is used by the cytosolic enzyme glycerol-3-phosphate dehydrogenase [NAD(+)] to synthesize sn-glycerol 3-phosphate. Second, the mitochondrial outer membrane enzyme glycerol-3-phosphate acyltransferase esterifies an acyl-group to the sn-1 position of sn-glycerol 3-phosphate to form 1-acyl-sn-glycerol 3-phosphate (lysophosphatidic acid or LPA). The next three steps are localized to the endoplasmic reticulum membrane. The enzyme 1-acyl-sn-glycerol-3-phosphate acyltransferase converts LPA into phosphatidic acid (1,2-diacyl-sn-glycerol 3-phosphate) by esterifying an acyl-group to the sn-2 position of the glycerol backbone. Next, magnesium-dependent phosphatidate phosphatase catalyzes the conversion of phosphatidic acid into diacylglycerol. Last, the enzyme diacylglycerol O-acyltransferase synthesizes triacylglycerol from diacylglycerol and a fatty acyl-CoA.

Reactions
1. NADH + Dihydroxyacetone phosphate + Hydrogen Ion => NAD + Glycerol 3-phosphate; catalysed by Glycerol-3-phosphate dehydrogenase [NAD(+)], cytoplasmic (GPD1)
2. Anteisoheneicosanoyl-CoA + Glycerol 3-phosphate => Coenzyme A + LPA(a-21:0/0:0); catalysed by Dihydroxyacetone phosphate acyltransferase (GNPAT)
3. Transport: LPA(a-21:0/0:0) [Mitochondrial Outer Membrane] => LPA(a-21:0/0:0) [Endoplasmic Reticulum Membrane]
4. Isotridecanoyl-CoA + LPA(a-21:0/0:0) => Coenzyme A + PA(a-21:0/i-13:0); catalysed by 1-acyl-sn-glycerol-3-phosphate acyltransferase alpha (AGPAT1)
5. Water + PA(a-21:0/i-13:0) => DG(a-21:0/i-13:0/0:0) + Phosphate; catalysed by Lipin 1 (LPIN1)
6. DG(a-21:0/i-13:0/0:0) + Isopentadecanoyl-CoA => Coenzyme A + TG(a-21:0/i-13:0/i-15:0); catalysed by Diacylglycerol O-acyltransferase 1 (DGAT1)

Linked pathways
Glycolysis via Dihydroxyacetone phosphate

Proteins
Glycerol-3-phosphate dehydrogenase [NAD(+)], cytoplasmic (GPD1, Q5EA88); Dihydroxyacetone phosphate acyltransferase (GNPAT, A4IF87); Lipin 1 (LPIN1, E1BPE8); Diacylglycerol O-acyltransferase 1 (DGAT1, Q8MK44); 1-acyl-sn-glycerol-3-phosphate acyltransferase alpha (AGPAT1, Q95JH2)

Metabolites
Anteisoheneicosanoyl-CoA; Coenzyme A; DG(a-21:0/i-13:0/0:0); Dihydroxyacetone phosphate; Glycerol 3-phosphate; Hydrogen Ion; Isopentadecanoyl-CoA; Isotridecanoyl-CoA; LPA(a-21:0/0:0); NAD; NADH; PA(a-21:0/i-13:0); Phosphate; TG(a-21:0/i-13:0/i-15:0); Water

References
PMID 8944226

Pathway: De Novo Triacylglycerol Biosynthesis TG(a-21:0/i-13:0/i-15:0) (SMP0110602, PW111645)